AGORA2 Salmonella enterica subsp enterica serovar Newport str Shandong 3: Terpenoid backbone biosynthesis
Organism: Salmonella enterica subsp enterica serovar Newport str Shandong 3
19 reactions and 18 genes.

1. 1-deoxy-D-xylulose 5-phosphate synthase, EC 4.1.3.37
   Glyceraldehyde 3-phosphate + H+ + Pyruvate => CO2 + 1-deoxy-D-xylulose 5-phosphate  (cytosol)
   Genes: 1275977.3.3467.peg

2. 1-deoxy-D-xylulose reductoisomerase, reversible, EC 1.1.1.267
   1-deoxy-D-xylulose 5-phosphate + H+ + NADPH <=> 2-C-methyl-D-erythritol 4-phosphate + NADP+  (cytosol)
   Genes: G207_RS42025 or WP_000811905.1

3. 2-C-methyl-D-erythritol 4-phosphate cytidylyltransferase, EC 2.7.7.60
   2-C-methyl-D-erythritol 4-phosphate + CTP + H+ => 4-(cytidine 5-diphospho)-2-C-methyl-D-erythritol + Diphosphate  (cytosol)
   Genes: G207_RS31670 or WP_000741641.1

4. 4-(cytidine 5-diphospho)-2-C-methyl-D-erythritol kinase, EC 2.7.1.148
   4-(cytidine 5-diphospho)-2-C-methyl-D-erythritol + ATP => 2-phospho-4-(cytidine 5-diphospho)-2-C-methyl-D-erythritol + ADP + H+  (cytosol)
   Genes: G207_RS25525

5. 2-C-methyl-D-erythritol 2,4-cyclodiphosphate synthase, EC 4.6.1.12
   2-phospho-4-(cytidine 5-diphospho)-2-C-methyl-D-erythritol => 2-C-methyl-D-erythritol 2,4-cyclodiphosphate + CMP  (cytosol)
   Genes: WP_001219244.1 or G207_RS31665

6. 2C-methyl-D-erythritol 2,4 cyclodiphosphate dehydratase, EC 1.17.7.1
   2-C-methyl-D-erythritol 2,4-cyclodiphosphate + NADH => 1-hydroxy-2-methyl-2-(E)-butenyl 4-diphosphate + H2O + NAD+  (cytosol)
   Genes: G207_RS39065

7. 1-hydroxy-2-methyl-2-(E)-butenyl 4-diphosphate reductase (dmpp), EC 1.17.1.2
   1-hydroxy-2-methyl-2-(E)-butenyl 4-diphosphate + H+ + NADH => Dimethylallyl diphosphate + H2O + NAD+  (cytosol)
   Genes: WP_001166422.1 or G207_RS35965

8. Dimethylallyl-diphosphate:aspulvinone-E dimethylallyltransferase
   Aspulvinone E + 2 Dimethylallyl diphosphate <=> Aspulvinone H + 2 Diphosphate  (cytosol)
   Genes: G207_RS34030

9. 4-hydroxy-3-methylbut-2-enyl diphosphate reductase (NADP), reversible, EC 1.17.1.2
   1-hydroxy-2-methyl-2-(E)-butenyl 4-diphosphate + H+ + NADPH <=> Dimethylallyl diphosphate + H2O + NADP+  (cytosol)
   Genes: WP_001166422.1 or G207_RS35965

10. dimethylallyl-diphosphate:leachianone-G 2-dimethylallyltransferase
   Dimethylallyl diphosphate + Leachianone G <=> Diphosphate + Sophoraflavanone G  (cytosol)
   Genes: G207_RS34640

11. dimethylallyl-diphosphate:naringenin 8-dimethylallyltransferase
   Dimethylallyl diphosphate + Naringenin <=> Flavaprenin + Diphosphate  (cytosol)
   Genes: G207_RS43385 or WP_000139639.1

12. 1-hydroxy-2-methyl-2-(E)-butenyl 4-diphosphate reductase (ipdp), EC 1.17.1.2
   1-hydroxy-2-methyl-2-(E)-butenyl 4-diphosphate + H+ + NADH => H2O + Isopentenyl diphosphate + NAD+  (cytosol)
   Genes: G207_RS35965 or WP_001166422.1

13. geranylgeranyltranstransferase, EC 2.5.1.81
   2-trans,6-trans,10-trans-geranylgeranyl diphosphate(3-) + Isopentenyl diphosphate => all-trans-Pentaprenyl diphosphate + Diphosphate  (cytosol)
   Genes: WP_001047354.1 or G207_RS33535

14. trans-pentaprenyltranstransferase, EC 2.5.1.90
   Isopentenyl diphosphate + all-trans-Pentaprenyl diphosphate => all-trans-Hexaprenyl diphosphate + Diphosphate  (cytosol)
   Genes: G207_RS33535 or WP_001047354.1

15. trans-hexaprenyltranstransferase, EC 2.5.1.30
   all-trans-Hexaprenyl diphosphate + Isopentenyl diphosphate => all-trans-Heptaprenyl diphosphate + Diphosphate  (cytosol)
   Genes: G207_RS33535 or WP_001047354.1

16. all-trans-Heptaprenyltransferase, EC 2.5.1.90
   all-trans-Heptaprenyl diphosphate + Isopentenyl diphosphate => all-trans-Octaprenyl diphosphate + Diphosphate  (cytosol)
   Genes: G207_RS33535 or WP_001047354.1

17. isopentenyl-diphosphateNAD(P)+ oxidoreductase, EC 1.17.1.2
   1-hydroxy-2-methyl-2-(E)-butenyl 4-diphosphate + H+ + NADPH => H2O + Isopentenyl diphosphate + NADP+  (cytosol)
   Genes: G207_RS35965 or WP_001166422.1

18. S-prenyl-L-cysteine:oxygen oxidoreductase
   H2O + O2 + Prenyl-L-cysteine => L-cysteine + Hydrogen peroxide + Prenal  (cytosol)
   Genes: WP_000051472.1

19. solanesyl-diphosphate:4-hydroxybenzoate nonaprenyltransferase
   4-hydroxybenzoate + all-trans-Nonaprenyl diphosphate; solanesyl diphosphate <=> Nonaprenyl-4-hydroxybenzoate + Diphosphate  (cytosol)
   Genes: G207_RS34030